lane122s000600_bin.2.o (franciscozorrilla/soil_auxo): Fatty acid activation
Organism: an organism or community that the file does not name
4 reactions and 2 genes.
The model file names no subsystems; reactions are grouped by the subsystem or pathway that their identifiers have in BiGG, VMH, KEGG or MetaCyc, so a group may be only a fragment of its pathway.

- ATP + CoA + Hexadecanoate (n-C16:0) => AMP + Palmitoyl-CoA (n-C16:0CoA) + Diphosphate in the cytosol. Fatty acid  CoA ligase  hexadecanoate (EC 6.2.1.3), encoded by k141_270734_flag_1_multi_5_0000_len_2199_1 or k141_445780_flag_1_multi_3_0000_len_3036_2.
- ATP + CoA + Hexadecenoate (n-C16:1) => AMP + Hexadecenoyl-CoA (n-C16:1CoA) + Diphosphate in the cytosol. Fatty acid  CoA ligase  hexadecenoate, encoded by k141_270734_flag_1_multi_5_0000_len_2199_1 or k141_445780_flag_1_multi_3_0000_len_3036_2.
- ATP + CoA + Octadecenoate (n-C18:1) => AMP + Octadecenoyl-CoA (n-C18:1CoA) + Diphosphate in the cytosol. Fatty acid  CoA ligase  octadecenoate, encoded by k141_270734_flag_1_multi_5_0000_len_2199_1 or k141_445780_flag_1_multi_3_0000_len_3036_2.
- ATP + CoA + Octanoate (n-C8:0) => AMP + Octanoyl-CoA (n-C8:0CoA) + Diphosphate in the cytosol. Fatty-acid--CoA ligase (octanoate) (EC 6.2.1.3), no gene assigned.